Alanine, aspartate and glutamate metabolism in Gardnerella vaginalis
Subsystem of 2702.164 (emmamglass/Gardnerella_Pangenome), a genome-scale metabolic model of Gardnerella vaginalis. It holds 10 reactions and 12 genes.
The model file names no subsystems; reactions are grouped by the subsystem or pathway that their identifiers have in BiGG, VMH, KEGG or MetaCyc, so a group may be only a fragment of its pathway.
Gene identifiers with a prefix, such as gvg:HMPREF0421_20588, appear to be sequence matches in KEGG and can belong to other species.

reaction | equation | compartment | EC | gene rule | PMID
ARGSS | Citrulline + ATP + L-Aspartate => PPi + AMP + 2 H+ + L-Argininosuccinate | cytosol | 6.3.4.5 | gvg:HMPREF0421_20588 | -
2-(Nomega-L-arginino)succinate arginine-lyase (fumarate-forming) | L-Argininosuccinate <=> L-Arginine + Fumarate | cytosol | 4.3.2.1 | gvg:HMPREF0421_20589 | -
L-Aspartate:ammonia ligase (AMP-forming) | ATP + NH3 + L-Aspartate => PPi + AMP + 2 H+ + L-Asparagine | cytosol | 6.3.1.1, 6.3.5.4 | - | -
GLUN | H2O + L-Glutamine => NH3 + L-Glutamate | cytosol | 3.5.1.2, 3.5.1.38, 6.3.5.4 | haxi:HAALTHF_04080n or gvg:HMPREF0421_20757 or gvg:HMPREF0421_20758 | -
ALT | 2-Oxoglutarate + L-Alanine <=> Pyruvate + L-Glutamate | cytosol | 2.6.1.2 | gvh:HMPREF9231_0108 or gvg:HMPREF0421_20798 | -
2-oxoglutarate-glutamate aminotransferase | 2-Oxoglutarate + L-Aspartate <=> Oxaloacetate + L-Glutamate | cytosol | 2.6.1.1 | gvg:HMPREF0421_20325 | -
GOGAT | NADP + 2 L-Glutamate <=> NADPH + 2-Oxoglutarate + L-Glutamine + H+ | cytosol | 1.4.1.13 | tle:Tlet_0421 | -
Glutamate Dehydrogenase 2 | H2O + NADP + L-Glutamate <=> NADPH + NH3 + 2-Oxoglutarate + H+ | cytosol | 1.4.1.3, 1.4.1.4 | tle:Tlet_0421 | -
Glucosamine--Fructose-6-Phosphate Aminotransferase (Isomerizing) | L-Glutamine + D-fructose-6-phosphate <=> L-Glutamate + D-Glucosamine phosphate | cytosol | 2.6.1.16 | gvh:HMPREF9231_0647 | -
Glutamate-Ammonia Ligase | ATP + NH3 + L-Glutamate => ADP + Phosphate + L-Glutamine + H+ | cytosol | 6.3.1.2 | gva:HMPREF0424_1112 or gvg:HMPREF0421_20432 | -